Energy Metabolism in an organism or community that the file does not name
Subsystem of E_coli_HM605 (behzadk/ParaGEM), a genome-scale metabolic model of an organism or community that the file does not name. It holds 6 reactions and 10 genes.
The model file names no subsystems; reactions are grouped by the subsystem or pathway that their identifiers have in BiGG, VMH, KEGG or MetaCyc, so a group may be only a fragment of its pathway.

reaction | equation | compartment | EC | gene rule | PMID
Quinon:iron(III) oxidoreductase | 2 Fe3+ [extracellular space] + Ubiquinol [cytosol] → 2 Fe2+ [extracellular space] + 2 H+ [extracellular space] + Ubiquinone [cytosol] | several | - | - | -
NAD:FAD oxidoreductase | FADH2 + 2 NAD+ + Ferredoxin (reduced form 4:2) ⇌ FAD + 2 NADH + Ferredoxin (oxidized form 4:2) | cytosol | - | EIL82467_1 and EIL82468_1 | -
Succinate dehydrogenase cytochrome b | FADH2 + Ubiquinone → FAD + Ubiquinol | cytosol | - | EIL81942_1 | -
Cytochrome b Cytochrome c electron transfer | Ferrocytochrome c C42H53FeN8O6S2 + Ferricytochrome c ⇌ Ferricytochrome b + Ferrocytochrome C | cytosol | - | EIL79844_1 | -
Cytochrome b Menaquinone oxidoreductase | Menaquinol 8 [cytosol] + 2 Ferricytochrome b [cytosol] → Menaquinone 8 [cytosol] + 2 H+ [periplasm] + 2 Ferrocytochrome c C42H53FeN8O6S2 [cytosol] | several | - | EIL72701_1 | -
Hydrogenase (menaquinone8: 2 protons) | 2 H+ [cytosol] + H2 [cytosol] + Menaquinone 8 [cytosol] → Menaquinol 8 [cytosol] + 2 H+ [extracellular space] | several | - | (EIL73825_1 and EIL73828_1) or (EIL76632_1 and EIL76633_1 and EIL76634_1) | -